AGORA 1.03 Bacteroides sp. 4_3_47FAA: Glyoxylate and dicarboxylate metabolism
Organism: Bacteroides sp. 4_3_47FAA
8 reactions and 7 genes.

- glycolaldehyde + Water + Nicotinamide adenine dinucleotide <=> glycolate + 2 proton + Nicotinamide adenine dinucleotide - reduced in the cytosol. Glycolaldehyde dehydrogenase, encoded by 457394.3.peg.2695.
- glycolate + Nicotinamide adenine dinucleotide <=> glyoxylate + proton + Nicotinamide adenine dinucleotide - reduced in the cytosol. Glycolate dehydrogenase (NAD), no gene assigned.
- 2 glyoxylate + proton => 2-Hydroxy-3-oxopropanoate + carbon dioxide in the cytosol. glyoxalate carboligase (EC 4.1.1.47), no gene assigned.
- 2-Hydroxy-3-oxopropanoate + proton + Nicotinamide adenine dinucleotide - reduced <=> D-glycerate + Nicotinamide adenine dinucleotide in the cytosol. tartronate semialdehyde reductase (EC 1.1.1, 1.1.1.60), no gene assigned.
- glyoxylate + proton + Nicotinamide adenine dinucleotide - reduced => glycolate + Nicotinamide adenine dinucleotide in the cytosol. Glycolate dehydrogenase (NAD) (EC 1.1.1.26, 1.1.1.29, 1.1.1.79), encoded by 457394.3.peg.1475.
- glyoxylate + proton + Nicotinamide adenine dinucleotide phosphate - reduced => glycolate + Nicotinamide adenine dinucleotide phosphate in the cytosol. Glycolate Dehydrogenase (NADP) (EC 1.1.1.79), encoded by 457394.3.peg.1475.
- proton + (S)-lactaldehyde + Nicotinamide adenine dinucleotide - reduced <=> (S)-propane-1,2-diol + Nicotinamide adenine dinucleotide in the cytosol. lacaldehyde reductase (S-propane-1,2-diol forming) (EC 1.1.1.77), encoded by 457394.3.peg.1607 and 457394.3.peg.493.
- 2-phosphonatoglycolate(3-) + Water => glycolate + hydrogenphosphate in the cytosol. Phosphoglycolate Phosphatase (EC 3.1.3.18), encoded by 457394.3.peg.2057 or 457394.3.peg.2197 or 457394.3.peg.2831.

Genes: 457394.3.peg.2695, 457394.3.peg.1475, 457394.3.peg.1607, 457394.3.peg.493, 457394.3.peg.2057, 457394.3.peg.2197, 457394.3.peg.2831